AGORA2 Lachnospira multipara LB2003: Nucleotide interconversion
Organism: Lachnospira multipara LB2003
32 reactions and 19 genes.
Reactions are grouped by the subsystem they have in other AGORA2 strains.

1. Adenylate Kinase, EC 2.7.4.3
   AMP + ATP ⇌ 2 ADP  (cytoplasm)
   Genes: T537_RS0102935
   Rhea 12976; KEGG R00127; MetaNetX MNXR95450

2. ADPribose Diphosphatase, EC 3.6.1.13
   ADPribose + H2O → AMP + 2 H+ + alpha-D-Ribose 5-phosphate  (cytoplasm)
   Genes: T537_RS0101290
   MetaNetX MNXR95480

3. Adenylosuccinate Synthase, EC 6.3.4.4
   L-aspartate + GTP + IMP → N6-(1,2-Dicarboxyethyl)-AMP + GDP + 2 H+ + phosphate  (cytoplasm)
   Genes: T537_RS0108130
   Rhea 15756; KEGG R01135; MetaNetX MNXR95495

4. 3, 5-Bisphosphate Nucleotidase, EC 3.1.3.7, 3.1.3.97
   H2O + adenosine 3,5-bismonophosphate(4-) → AMP + phosphate  (cytoplasm)
   Rhea 10043; KEGG R00188; MetaNetX MNXR96321

5. ATPcytidine 5-Phosphotransferase, EC 2.7.1.213, 2.7.1.48
   ATP + Cytidine → ADP + CMP + H+  (cytoplasm)
   Genes: T537_RS0106685
   Rhea 24677; KEGG R00513; MetaNetX MNXR97041

6. cytidine kinase (GTP), EC 2.7.1.213, 2.7.1.48
   Cytidine + GTP → CMP + GDP + H+  (cytoplasm)
   Genes: T537_RS0106685
   Rhea 28165; KEGG R00517; MetaNetX MNXR97042

7. ITPcytidine 5-phosphotransferase, EC 2.7.4.14
   Cytidine + ITP(3-) → CMP + H+ + IDP(3-)  (cytoplasm)
   Genes: T537_RS0103875 or T537_RS0101150 or T537_RS0102100 or T537_RS0111385 or T537_RS0103630
   MetaNetX MNXR73711

8. Cytidylate Kinase (CMP), EC 2.7.4.14, 2.7.4.25
   ATP + CMP ⇌ ADP + CDP  (cytoplasm)
   Genes: T537_RS0101150 or T537_RS0103875 or T537_RS0102100 or T537_RS0111385 or T537_RS0103630
   Rhea 11603; KEGG R00512; MetaNetX MNXR97047

9. Nucleoside-Diphosphate Kinase (ATP:CDP), EC 2.7.4.6
   ATP + CDP ⇌ ADP + CTP  (cytoplasm)
   Rhea 25240; KEGG R00570; MetaNetX MNXR101936

10. ribonucleoside-triphosphate reductase (CTP), EC 1.17.4.2
   CTP + Reduced thioredoxin → dCTP + H2O + Oxidized thioredoxin  (cytoplasm)
   Genes: T537_RS0110220
   KEGG R02022; MetaNetX MNXR104076

11. Cytidylate Kinase (dCMP), EC 2.7.4.13, 2.7.4.14, 2.7.4.25
   ATP + dCMP ⇌ ADP + dCDP  (cytoplasm)
   Genes: T537_RS0103630 or T537_RS0111385 or T537_RS0102100 or T537_RS0101150 or T537_RS0103875
   Rhea 25097; KEGG R01665; MetaNetX MNXR97053

12. Deoxyguanylate Kinase (dGMP:ATP), EC 2.7.4.12, 2.7.4.13, 2.7.4.8
   ATP + dGMP ⇌ ADP + dGDP  (cytoplasm)
   Genes: T537_RS0108450 or T537_RS0101220
   Rhea 12700; KEGG R02090; MetaNetX MNXR97320

13. DTMP Kinase, EC 2.7.4.12, 2.7.4.13, 2.7.4.9
   ATP + dTMP → ADP + dTDP  (cytoplasm)
   Rhea 13520; KEGG R02094; MetaNetX MNXR97804

14. Nucleoside-Diphosphate Kinase (ATP:dTDP), EC 2.7.4.6
   ATP + dTDP ⇌ ADP + dTTP  (cytoplasm)
   Rhea 27685; KEGG R02093; MetaNetX MNXR101937

15. Deoxyuridine Phosphorylase, EC 2.4.2.1, 2.4.2.2, 2.4.2.3, 2.4.2.4
   Deoxyuridine + phosphate ⇌ 2-Deoxy-D-ribose 1-phosphate + uracil  (cytoplasm)
   Genes: T537_RS0100965 or T537_RS0101905 or T537_RS0101305
   Rhea 22827; KEGG R02484; MetaNetX MNXR97818

16. IMP Dehydrogenase, EC 1.1.1.205
   H2O + IMP + NAD+ → H+ + NADH + Xanthosine 5-phosphate  (cytoplasm)
   Genes: T537_RS0108030
   Rhea 11711; KEGG R01130; MetaNetX MNXR100830

17. GMP Synthase, EC 6.3.5.2
   ATP + L-glutamine + H2O + Xanthosine 5-phosphate → AMP + L-glutamate + GMP + 2 H+ + Diphosphate  (cytoplasm)
   Genes: T537_RS0104765
   Rhea 11683; KEGG R01231; MetaNetX MNXR100384

18. Guanylate Kinase (GMP:ATP), EC 2.7.4.8
   ATP + GMP ⇌ ADP + GDP  (cytoplasm)
   Genes: T537_RS0101220 or T537_RS0108450
   Rhea 20783; KEGG R00332; MetaNetX MNXR100144

19. guanylate kinase (GMPdATP), EC 2.7.4.8
   dATP + GMP ⇌ dADP + GDP  (cytoplasm)
   Genes: T537_RS0101220 or T537_RS0108450
   MetaNetX MNXR69139

20. ATP:AMP Phosphotransferase Ec:2.7.4.11
   ATP + dAMP(2-) ⇌ ADP + dADP  (cytoplasm)
   Genes: T537_RS0102935
   MetaNetX MNXR68634

21. Nucleoside-Diphosphate Kinase (ATP:GDP), EC 2.7.4.6
   ATP + GDP ⇌ ADP + GTP  (cytoplasm)
   Rhea 27689; KEGG R00330; MetaNetX MNXR96119

22. Nucleoside-Diphosphate Kinase (ATP:UDP), EC 2.7.4.6
   ATP + UDP ⇌ ADP + UTP  (cytoplasm)
   Rhea 25101; KEGG R00156; MetaNetX MNXR101935

23. CTP Synthase (NH3), EC 6.3.4.2
   ATP + Ammonium + UTP → ADP + CTP + 2 H+ + phosphate  (cytoplasm)
   Genes: T537_RS0111370
   Rhea 16600; KEGG R00571; MetaNetX MNXR96944

24. UTPcytidine 5-phosphotransferase, EC 2.7.1.48
   Cytidine + UTP → CMP + H+ + UDP  (cytoplasm)
   Genes: T537_RS0106685
   MetaNetX MNXR73672

25. ribonucleoside-triphosphate reductase (UTP), EC 1.17.4.2
   Reduced thioredoxin + UTP → dUTP + H2O + Oxidized thioredoxin  (cytoplasm)
   Genes: T537_RS0110220
   KEGG R02023; MetaNetX MNXR104079

26. Purine-Nucleoside Phosphorylase (Adenosine), EC 2.4.2.1
   Adenosine + phosphate ⇌ Adenine + alpha-D-Ribose 1-phosphate  (cytoplasm)
   Genes: T537_RS0101905 or T537_RS0100965
   Rhea 27645; KEGG R01561; MetaNetX MNXR103343

27. Purine-Nucleoside Phosphorylase (Xanthosine), EC 2.4.2.-, 2.4.2.1
   phosphate + xanthosine ⇌ alpha-D-Ribose 1-phosphate + Xanthine  (cytoplasm)
   Genes: T537_RS0100965 or T537_RS0101905
   Rhea 27641; KEGG R02297; MetaNetX MNXR103349

28. ribonucleoside-triphosphate reductase (ATP), EC 1.17.4.2
   ATP + Reduced thioredoxin → dATP + H2O + Oxidized thioredoxin  (cytoplasm)
   Genes: T537_RS0110220
   KEGG R02014; MetaNetX MNXR104070

29. ribonucleoside-triphosphate reductase (GTP), EC 1.17.4.2
   GTP + Reduced thioredoxin → dGTP + H2O + Oxidized thioredoxin  (cytoplasm)
   Genes: T537_RS0110220
   KEGG R02020; MetaNetX MNXR104073

30. Nucleoside triphosphate tripolyhydrolase, EC 3.1.5.1
   dGTP + H2O → Deoxyguanosine + triphosphate(5-)  (cytoplasm)
   Genes: T537_RS0106705
   MetaNetX MNXR69563

31. adenylate kinase (Inorganic triphosphate), EC 2.7.4.3
   AMP + triphosphate(5-) ⇌ ADP + Diphosphate  (cytoplasm)
   Genes: T537_RS0102935
   MetaNetX MNXR480

32. UMP Kinase, EC 2.7.4.14, 2.7.4.22, 2.7.4.4
   ATP + UMP ⇌ ADP + UDP  (cytoplasm)
   KEGG R00158; MetaNetX MNXR105118

Genes: T537_RS0102935, T537_RS0101290, T537_RS0108130, T537_RS0111370, T537_RS0106685, T537_RS0103875, T537_RS0101150, T537_RS0102100, T537_RS0111385, T537_RS0103630, T537_RS0108450, T537_RS0101220, T537_RS0100965, T537_RS0101905, T537_RS0101305, T537_RS0104765, T537_RS0108030, T537_RS0106705, T537_RS0110220